One subsystem of Generated by homology with MetaCyc database (JunGeng/Microbiota-D3), a genome-scale metabolic model of Veillonella sp. oral taxon 158 str. F0412: 4 reactions and 4 genes.

- D-glyceraldehyde 3-phosphate + NAD+ + phosphate <-> 3-phospho-D-glyceroyl-phosphate + NADH + H+ in the system. glyceraldehyde-3-phosphate dehydrogenase;NAD-dependent glyceraldehyde-3-phosphate dehydrogenase;NAD+-dependent glyceraldehyde-3-phosphate dehydrogenase;glyceraldehyde 3-phosphate dehydrogenase (EC 1.2.1.12), encoded by WP_009351659.1.
- ATP + 3-phospho-D-glycerate <-> ADP + 3-phospho-D-glyceroyl-phosphate in the system. phosphoglycerate kinase;3-phosphoglycerate kinase (EC 2.7.2.3), encoded by WP_043005960.1.
- 2-phospho-D-glycerate <-> phosphoenolpyruvate + H2O in the system. enolase;phosphoglycerate enolase;phosphopyruvate hydratase (EC 4.2.1.11), encoded by WP_009351620.1.
- ADP + phosphoenolpyruvate + H+ -> ATP + pyruvate in the system. pyruvate kinase (EC 2.7.1.40), encoded by WP_009351275.1.

Subsystem: Entner-Doudoroff pathway I